Biosynthesis of amino acids - Agaricus bisporus var. burnettii JB137-S8
KEGG pathway abp01230
Organism: Agaricus bisporus var. burnettii JB137-S8 (Eukaryotes > Fungi > Basidiomycetes > Agaricomycetes)
Derived from the reference map by orthology, which does not show that the pathway is active here.
Class: Pathway map

Valine/isoleucine biosynthesis, pyruvate => valine / 2-oxobutanoate => isoleucine (module M00019, complete in this genome):
1) Pyruvate => (S)-2-Acetolactate. (S)-2-Acetolactate + CO2 <=> 2 Pyruvate (R00226, EC 2.2.1.6). Catalysed by acetolactate synthase I/II/III large subunit: AGABI1DRAFT_77233 (AGABI1DRAFT77233); acetolactate synthase I/III small subunit: AGABI1DRAFT_105758 (AGABI1DRAFT105758).
2) (S)-2-Acetolactate <=> 3-Hydroxy-3-methyl-2-oxobutanoic acid (R05071, EC 1.1.1.86). Catalysed by ketol-acid reductoisomerase: AGABI1DRAFT_75099 (AGABI1DRAFT75099).
3) 3-Hydroxy-3-methyl-2-oxobutanoic acid => (R)-2,3-Dihydroxy-3-methylbutanoate. (R)-2,3-Dihydroxy-3-methylbutanoate + NADP+ <=> 3-Hydroxy-3-methyl-2-oxobutanoic acid + NADPH + H+ (R04440, EC 1.1.1.86). Catalysed by ketol-acid reductoisomerase: AGABI1DRAFT_75099.
  Alternative to steps 2-3: (S)-2-Acetolactate => (R)-2,3-Dihydroxy-3-methylbutanoate. (R)-2,3-Dihydroxy-3-methylbutanoate + NADP+ <=> (S)-2-Acetolactate + NADPH + H+ (R04439, EC 1.1.1.86). Catalysed by ketol-acid reductoisomerase: AGABI1DRAFT_75099.
4) (R)-2,3-Dihydroxy-3-methylbutanoate => 3-Methyl-2-oxobutanoic acid. (R)-2,3-Dihydroxy-3-methylbutanoate <=> 3-Methyl-2-oxobutanoic acid + H2O (R04441, EC 4.2.1.9). Catalysed by dihydroxy-acid dehydratase: AGABI1DRAFT_113857 (AGABI1DRAFT113857), AGABI1DRAFT_55639 (AGABI1DRAFT55639).
5) 3-Methyl-2-oxobutanoic acid <=> L-Valine. L-Valine + 2-Oxoglutarate <=> 3-Methyl-2-oxobutanoic acid + L-Glutamate (R01214, EC 2.6.1.42). Catalysed by branched-chain amino acid aminotransferase: AGABI1DRAFT_103071 (AGABI1DRAFT103071), AGABI1DRAFT_110059 (AGABI1DRAFT110059).
6) New starting compound: 2-Oxobutanoate => (S)-2-Aceto-2-hydroxybutanoate. Pyruvate + 2-Oxobutanoate <=> (S)-2-Aceto-2-hydroxybutanoate + CO2 (R08648, EC 2.2.1.6). Catalysed by acetolactate synthase I/II/III large subunit: AGABI1DRAFT_77233; acetolactate synthase I/III small subunit: AGABI1DRAFT_105758.
7) (S)-2-Aceto-2-hydroxybutanoate <=> (R)-3-Hydroxy-3-methyl-2-oxopentanoate (R05069, EC 1.1.1.86). Catalysed by ketol-acid reductoisomerase: AGABI1DRAFT_75099.
8) (R)-3-Hydroxy-3-methyl-2-oxopentanoate => (R)-2,3-Dihydroxy-3-methylpentanoate. (R)-2,3-Dihydroxy-3-methylpentanoate + NADP+ <=> (R)-3-Hydroxy-3-methyl-2-oxopentanoate + NADPH + H+ (R05068, EC 1.1.1.86). Catalysed by ketol-acid reductoisomerase: AGABI1DRAFT_75099.
9) (R)-2,3-Dihydroxy-3-methylpentanoate => (S)-3-Methyl-2-oxopentanoic acid. (R)-2,3-Dihydroxy-3-methylpentanoate <=> (S)-3-Methyl-2-oxopentanoic acid + H2O (R05070, EC 4.2.1.9). Catalysed by dihydroxy-acid dehydratase: AGABI1DRAFT_113857, AGABI1DRAFT_55639.
10) (S)-3-Methyl-2-oxopentanoic acid <=> L-Isoleucine. L-Isoleucine + 2-Oxoglutarate <=> (S)-3-Methyl-2-oxopentanoic acid + L-Glutamate (R02199, EC 2.6.1.42). Catalysed by branched-chain amino acid aminotransferase: AGABI1DRAFT_103071, AGABI1DRAFT_110059.

Shikimate pathway, phosphoenolpyruvate + erythrose-4P => chorismate (module M00022, complete in this genome):
1) Phosphoenolpyruvate + D-Erythrose 4-phosphate => 2-Dehydro-3-deoxy-D-arabino-heptonate 7-phosphate. Phosphoenolpyruvate + D-Erythrose 4-phosphate + H2O <=> 2-Dehydro-3-deoxy-D-arabino-heptonate 7-phosphate + Orthophosphate (R01826, EC 2.5.1.54). Catalysed by 3-deoxy-7-phosphoheptulonate synthase: AGABI1DRAFT_113996 (AGABI1DRAFT113996), AGABI1DRAFT_116664 (AGABI1DRAFT116664), AGABI1DRAFT_122903 (AGABI1DRAFT122903).
2) 2-Dehydro-3-deoxy-D-arabino-heptonate 7-phosphate => 3-Dehydroquinate. 2-Dehydro-3-deoxy-D-arabino-heptonate 7-phosphate <=> 3-Dehydroquinate + Orthophosphate (R03083, EC 4.2.3.4). Catalysed by pentafunctional AROM polypeptide: AGABI1DRAFT_61742 (AGABI1DRAFT61742).
3) 3-Dehydroquinate => 3-Dehydroshikimate. 3-Dehydroquinate <=> 3-Dehydroshikimate + H2O (R03084, EC 4.2.1.10). Catalysed by pentafunctional AROM polypeptide: AGABI1DRAFT_61742.
4) 3-Dehydroshikimate => Shikimate. Shikimate + NADP+ <=> 3-Dehydroshikimate + NADPH + H+ (R02413, EC 1.1.1.25). Catalysed by pentafunctional AROM polypeptide: AGABI1DRAFT_61742.
5) Shikimate => Shikimate 3-phosphate. ATP + Shikimate <=> ADP + Shikimate 3-phosphate (R02412, EC 2.7.1.71). Catalysed by pentafunctional AROM polypeptide: AGABI1DRAFT_61742.
6) Shikimate 3-phosphate => 5-O-(1-Carboxyvinyl)-3-phosphoshikimate. Phosphoenolpyruvate + Shikimate 3-phosphate <=> Orthophosphate + 5-O-(1-Carboxyvinyl)-3-phosphoshikimate (R03460, EC 2.5.1.19). Catalysed by pentafunctional AROM polypeptide: AGABI1DRAFT_61742.
7) 5-O-(1-Carboxyvinyl)-3-phosphoshikimate => Chorismate. 5-O-(1-Carboxyvinyl)-3-phosphoshikimate <=> Chorismate + Orthophosphate (R01714, EC 4.2.3.5). Catalysed by chorismate synthase: AGABI1DRAFT_81437 (AGABI1DRAFT81437).

Lysine biosynthesis, AAA pathway, 2-oxoglutarate => 2-aminoadipate => lysine (module M00030, complete in this genome):
1) 2-Oxoglutarate + Acetyl-CoA => (R)-2-Hydroxybutane-1,2,4-tricarboxylate. Acetyl-CoA + H2O + 2-Oxoglutarate <=> (R)-2-Hydroxybutane-1,2,4-tricarboxylate + CoA (R00271, EC 2.3.3.14). Catalysed by homocitrate synthase: AGABI1DRAFT_114278 (AGABI1DRAFT114278).
2) (R)-2-Hydroxybutane-1,2,4-tricarboxylate => (Z)-But-1-ene-1,2,4-tricarboxylate. (R)-2-Hydroxybutane-1,2,4-tricarboxylate <=> (Z)-But-1-ene-1,2,4-tricarboxylate + H2O (R03444, EC 4.2.1.-). Catalysed by homoaconitase: AGABI1DRAFT_66587 (AGABI1DRAFT66587).
3) (Z)-But-1-ene-1,2,4-tricarboxylate => Homoisocitrate. Homoisocitrate <=> (Z)-But-1-ene-1,2,4-tricarboxylate + H2O (R04371, EC 4.2.1.36). Catalysed by homoaconitate hydratase: AGABI1DRAFT_59676 (AGABI1DRAFT59676).
4) Homoisocitrate => 2-Oxoadipate. Homoisocitrate + NAD+ <=> 2-Oxoadipate + CO2 + NADH + H+ (R01934, EC 1.1.1.87). Catalysed by homoisocitrate dehydrogenase: AGABI1DRAFT_113649 (AGABI1DRAFT113649).
5) 2-Oxoadipate <=> L-2-Aminoadipate. L-2-Aminoadipate + 2-Oxoglutarate <=> 2-Oxoadipate + L-Glutamate (R01939, EC 2.6.1.39). Catalysed by aromatic amino acid aminotransferase I / 2-aminoadipate transaminase: AGABI1DRAFT_113513 (AGABI1DRAFT113513).
6) L-2-Aminoadipate => L-2-Aminoadipate adenylate. L-2-Aminoadipate + ATP <=> L-2-Aminoadipate adenylate + Diphosphate (R03098, EC 1.2.1.95). Catalysed by L-2-aminoadipate reductase: AGABI1DRAFT_79561 (AGABI1DRAFT79561).
7) L-2-Aminoadipate adenylate => alpha-Aminoadipoyl-S-acyl enzyme. L-2-Aminoadipate adenylate + Holo-Lys2 <=> alpha-Aminoadipoyl-S-acyl enzyme + AMP (R04863, EC 1.2.1.95). Catalysed by L-2-aminoadipate reductase: AGABI1DRAFT_79561.
8) alpha-Aminoadipoyl-S-acyl enzyme => L-2-Aminoadipate 6-semialdehyde. alpha-Aminoadipoyl-S-acyl enzyme + NADPH + H+ <=> L-2-Aminoadipate 6-semialdehyde + Holo-Lys2 + NADP+ (R04390, EC 1.2.1.95). Catalysed by L-2-aminoadipate reductase: AGABI1DRAFT_79561.
9) L-2-Aminoadipate 6-semialdehyde => N6-(L-1,3-Dicarboxypropyl)-L-lysine. N6-(L-1,3-Dicarboxypropyl)-L-lysine + NADP+ + H2O <=> L-Glutamate + L-2-Aminoadipate 6-semialdehyde + NADPH + H+ (R02315, EC 1.5.1.10). Catalysed by spermidine synthase / saccharopine dehydrogenase (NADP+, L-glutamate-forming): AGABI1DRAFT_64147 (AGABI1DRAFT64147).
10) N6-(L-1,3-Dicarboxypropyl)-L-lysine => L-Lysine. N6-(L-1,3-Dicarboxypropyl)-L-lysine + NAD+ + H2O <=> L-Lysine + 2-Oxoglutarate + NADH + H+ (R00715, EC 1.5.1.7). Catalysed by saccharopine dehydrogenase (NAD+, L-lysine forming): AGABI1DRAFT_96692 (AGABI1DRAFT96692).

Tryptophan biosynthesis, chorismate => tryptophan (module M00023, complete in this genome):
1) Chorismate => Anthranilate. Chorismate + Ammonia <=> Anthranilate + Pyruvate + H2O (R00985, EC 4.1.3.27). Catalysed by anthranilate synthase component I: AGABI1DRAFT_111534 (AGABI1DRAFT111534); anthranilate synthase / indole-3-glycerol phosphate synthase / phosphoribosylanthranilate isomerase: AGABI1DRAFT_55787 (AGABI1DRAFT55787). Alternatively: Chorismate + L-Glutamine <=> Anthranilate + Pyruvate + L-Glutamate (R00986, EC 4.1.3.27). Catalysed by anthranilate synthase component I: AGABI1DRAFT_111534; anthranilate synthase / indole-3-glycerol phosphate synthase / phosphoribosylanthranilate isomerase: AGABI1DRAFT_55787.
2) Anthranilate => N-(5-Phospho-D-ribosyl)anthranilate. N-(5-Phospho-D-ribosyl)anthranilate + Diphosphate <=> Anthranilate + 5-Phospho-alpha-D-ribose 1-diphosphate (R01073, EC 2.4.2.18). Catalysed by anthranilate phosphoribosyltransferase: AGABI1DRAFT_121956 (AGABI1DRAFT121956).
3) N-(5-Phospho-D-ribosyl)anthranilate <=> 1-(2-Carboxyphenylamino)-1-deoxy-D-ribulose 5-phosphate (R03509, EC 5.3.1.24). Catalysed by anthranilate synthase / indole-3-glycerol phosphate synthase / phosphoribosylanthranilate isomerase: AGABI1DRAFT_55787.
4) 1-(2-Carboxyphenylamino)-1-deoxy-D-ribulose 5-phosphate => Indoleglycerol phosphate. 1-(2-Carboxyphenylamino)-1-deoxy-D-ribulose 5-phosphate <=> Indoleglycerol phosphate + CO2 + H2O (R03508, EC 4.1.1.48). Catalysed by anthranilate synthase / indole-3-glycerol phosphate synthase / phosphoribosylanthranilate isomerase: AGABI1DRAFT_55787.
5) Indoleglycerol phosphate => L-Tryptophan. L-Serine + Indoleglycerol phosphate <=> L-Tryptophan + D-Glyceraldehyde 3-phosphate + H2O (R02722, EC 4.2.1.20). Catalysed by tryptophan synthase: AGABI1DRAFT_68137 (AGABI1DRAFT68137).

Glycolysis, core module involving three-carbon compounds (module M00002, complete in this genome):
1) Glycerone phosphate <=> D-Glyceraldehyde 3-phosphate. D-Glyceraldehyde 3-phosphate <=> Glycerone phosphate (R01015, EC 5.3.1.1). Catalysed by triosephosphate isomerase (TIM): AGABI1DRAFT_115036 (AGABI1DRAFT115036).
2) D-Glyceraldehyde 3-phosphate <=> 3-Phospho-D-glyceroyl phosphate. D-Glyceraldehyde 3-phosphate + Orthophosphate + NAD+ <=> 3-Phospho-D-glyceroyl phosphate + NADH + H+ (R01061, EC 1.2.1.12). Catalysed by glyceraldehyde 3-phosphate dehydrogenase (phosphorylating): AGABI1DRAFT_115671 (AGABI1DRAFT115671), AGABI1DRAFT_78276 (AGABI1DRAFT78276).
3) 3-Phospho-D-glyceroyl phosphate <=> 3-Phospho-D-glycerate. ATP + 3-Phospho-D-glycerate <=> ADP + 3-Phospho-D-glyceroyl phosphate (R01512, EC 2.7.2.3). Catalysed by phosphoglycerate kinase: AGABI1DRAFT_111444 (AGABI1DRAFT111444).
4) 3-Phospho-D-glycerate <=> 2-Phospho-D-glycerate. 2-Phospho-D-glycerate <=> 3-Phospho-D-glycerate (R01518, EC 5.4.2.12). Catalysed by 2,3-bisphosphoglycerate-independent phosphoglycerate mutase: AGABI1DRAFT_110949 (AGABI1DRAFT110949).
5) 2-Phospho-D-glycerate <=> Phosphoenolpyruvate. 2-Phospho-D-glycerate <=> Phosphoenolpyruvate + H2O (R00658, EC 4.2.1.11). Catalysed by enolase 1/2/3: AGABI1DRAFT_81934 (AGABI1DRAFT81934).
6) Phosphoenolpyruvate => Pyruvate. ATP + Pyruvate <=> ADP + Phosphoenolpyruvate (R00200, EC 2.7.1.40). Catalysed by pyruvate kinase: AGABI1DRAFT_110153 (AGABI1DRAFT110153).

Pentose phosphate pathway, non-oxidative phase, fructose-6P => ribose-5P (module M00007, complete in this genome):
1) D-Fructose 6-phosphate + D-Glyceraldehyde 3-phosphate <=> D-Erythrose 4-phosphate + D-Xylulose 5-phosphate (R01067, EC 2.2.1.1). Catalysed by transketolase: AGABI1DRAFT_111508 (AGABI1DRAFT111508).
2) D-Erythrose 4-phosphate + D-Fructose 6-phosphate <=> Sedoheptulose 7-phosphate + D-Glyceraldehyde 3-phosphate. Sedoheptulose 7-phosphate + D-Glyceraldehyde 3-phosphate <=> D-Erythrose 4-phosphate + D-Fructose 6-phosphate (R08575, EC 2.2.1.2). Catalysed by transaldolase: AGABI1DRAFT_115055 (AGABI1DRAFT115055), AGABI1DRAFT_132057 (AGABI1DRAFT132057).
3) Sedoheptulose 7-phosphate + D-Glyceraldehyde 3-phosphate <=> D-Ribose 5-phosphate + D-Xylulose 5-phosphate (R01641, EC 2.2.1.1). Catalysed by transketolase: AGABI1DRAFT_111508.
4) D-Xylulose 5-phosphate <=> D-Ribulose 5-phosphate. D-Ribulose 5-phosphate <=> D-Xylulose 5-phosphate (R01529, EC 5.1.3.1). Catalysed by ribulose-phosphate 3-epimerase: AGABI1DRAFT_110156 (AGABI1DRAFT110156).
5) D-Ribulose 5-phosphate <=> D-Ribose 5-phosphate. D-Ribose 5-phosphate <=> D-Ribulose 5-phosphate (R01056, EC 5.3.1.6). Catalysed by ribose 5-phosphate isomerase A: AGABI1DRAFT_86546 (AGABI1DRAFT86546).

Citrate cycle, first carbon oxidation, oxaloacetate => 2-oxoglutarate (module M00010, complete in this genome):
1) Oxaloacetate + Acetyl-CoA => Citrate. Citrate + CoA <=> Acetyl-CoA + H2O + Oxaloacetate (R00351, EC 2.3.3.1). Catalysed by citrate synthase: AGABI1DRAFT_114936 (AGABI1DRAFT114936), AGABI1DRAFT_129944 (AGABI1DRAFT129944).
2) Citrate => Isocitrate. Citrate <=> cis-Aconitate + H2O (R01325, EC 4.2.1.3). Catalysed by aconitate hydratase: AGABI1DRAFT_101681 (AGABI1DRAFT101681), AGABI1DRAFT_115196 (AGABI1DRAFT115196). Then: Isocitrate <=> cis-Aconitate + H2O (R01900, EC 4.2.1.3). Catalysed by aconitate hydratase: AGABI1DRAFT_101681, AGABI1DRAFT_115196. Alternatively: Citrate <=> Isocitrate (R01324, EC 4.2.1.3). Catalysed by aconitate hydratase: AGABI1DRAFT_101681, AGABI1DRAFT_115196.
3) Isocitrate => 2-Oxoglutarate. Isocitrate + NADP+ <=> Oxalosuccinate + NADPH + H+ (R01899, EC 1.1.1.42). Catalysed by isocitrate dehydrogenase: AGABI1DRAFT_86060 (AGABI1DRAFT86060). Then: Oxalosuccinate <=> 2-Oxoglutarate + CO2 (R00268, EC 1.1.1.42). Catalysed by isocitrate dehydrogenase: AGABI1DRAFT_86060. Alternatively: Isocitrate + NADP+ <=> 2-Oxoglutarate + CO2 + NADPH + H+ (R00267, EC 1.1.1.42). Catalysed by isocitrate dehydrogenase: AGABI1DRAFT_86060. Alternatively: Isocitrate + NAD+ <=> 2-Oxoglutarate + CO2 + NADH + H+ (R00709, EC 1.1.1.41). Catalysed by isocitrate dehydrogenase (NAD+): AGABI1DRAFT_113316 (AGABI1DRAFT113316), AGABI1DRAFT_113330 (AGABI1DRAFT113330).

Tyrosine biosynthesis, chorismate => HPP => tyrosine (module M00025, complete in this genome):
1) Chorismate <=> Prephenate (R01715, EC 5.4.99.5). Catalysed by chorismate mutase: AGABI1DRAFT_113858 (AGABI1DRAFT113858).
2) Prephenate => 3-(4-Hydroxyphenyl)pyruvate. Prephenate + NADP+ <=> 3-(4-Hydroxyphenyl)pyruvate + CO2 + NADPH + H+ (R01730, EC 1.3.1.13). Catalysed by prephenate dehydrogenase (NADP+): AGABI1DRAFT_122388 (AGABI1DRAFT122388).
3) 3-(4-Hydroxyphenyl)pyruvate => L-Tyrosine. L-Tyrosine + 2-Oxoglutarate <=> 3-(4-Hydroxyphenyl)pyruvate + L-Glutamate (R00734, EC 2.6.1.1, 2.6.1.5, 2.6.1.57, 2.6.1.9). Catalysed by histidinol-phosphate aminotransferase: AGABI1DRAFT_79630 (AGABI1DRAFT79630); aromatic amino acid aminotransferase I / 2-aminoadipate transaminase: AGABI1DRAFT_113513; aspartate aminotransferase, cytoplasmic: AGABI1DRAFT_111350 (AGABI1DRAFT111350); aspartate aminotransferase, mitochondrial: AGABI1DRAFT_110435 (AGABI1DRAFT110435).

Proline biosynthesis, glutamate => proline (module M00015, complete in this genome):
1) L-Glutamate => L-Glutamyl 5-phosphate. ATP + L-Glutamate <=> ADP + L-Glutamyl 5-phosphate (R00239, EC 2.7.2.11). Catalysed by glutamate 5-kinase: AGABI1DRAFT_34186 (AGABI1DRAFT34186).
2) L-Glutamyl 5-phosphate => L-Glutamate 5-semialdehyde. L-Glutamate 5-semialdehyde + Orthophosphate + NADP+ <=> L-Glutamyl 5-phosphate + NADPH + H+ (R03313, EC 1.2.1.41). Catalysed by glutamate-5-semialdehyde dehydrogenase: AGABI1DRAFT_69985 (AGABI1DRAFT69985).
3) L-Glutamate 5-semialdehyde => (S)-1-Pyrroline-5-carboxylate. L-Glutamate 5-semialdehyde <=> (S)-1-Pyrroline-5-carboxylate + H2O (R03314). Non-enzymatic.
4) (S)-1-Pyrroline-5-carboxylate => L-Proline. L-Proline + NADP+ <=> (S)-1-Pyrroline-5-carboxylate + NADPH + H+ (R01251, EC 1.5.1.2). Catalysed by pyrroline-5-carboxylate reductase: AGABI1DRAFT_34400 (AGABI1DRAFT34400).

Arginine biosynthesis, ornithine => arginine (module M00844, complete in this genome):
1) Carbamoyl phosphate + L-Ornithine => L-Citrulline. Carbamoyl phosphate + L-Ornithine <=> Orthophosphate + L-Citrulline (R01398, EC 2.1.3.3). Catalysed by ornithine carbamoyltransferase: AGABI1DRAFT_115404 (AGABI1DRAFT115404).
2) L-Citrulline + L-Aspartate => N-(L-Arginino)succinate. ATP + L-Citrulline + L-Aspartate <=> AMP + Diphosphate + N-(L-Arginino)succinate (R01954, EC 6.3.4.5). Catalysed by argininosuccinate synthase: AGABI1DRAFT_98560 (AGABI1DRAFT98560).
3) N-(L-Arginino)succinate => L-Arginine + Fumarate. N-(L-Arginino)succinate <=> Fumarate + L-Arginine (R01086, EC 4.3.2.1). Catalysed by argininosuccinate lyase: AGABI1DRAFT_111353 (AGABI1DRAFT111353).

Cysteine biosynthesis, homocysteine + serine => cysteine (module M00338, complete in this genome):
1) L-Serine + L-Homocysteine => L-Cystathionine. L-Serine + L-Homocysteine <=> L-Cystathionine + H2O (R01290, EC 4.2.1.22). Catalysed by cystathionine beta-synthase: AGABI1DRAFT_70201 (AGABI1DRAFT70201).
2) L-Cystathionine => L-Cysteine. L-Cystathionine + H2O <=> L-Cysteine + Ammonia + 2-Oxobutanoate (R01001, EC 4.4.1.1). Catalysed by cystathionine gamma-lyase: AGABI1DRAFT_62583 (AGABI1DRAFT62583).

Methionine biosynthesis, aspartate => homoserine => methionine (module M00017, partly present):
1) L-Aspartate => 4-Phospho-L-aspartate. ATP + L-Aspartate <=> ADP + 4-Phospho-L-aspartate (R00480, EC 2.7.2.4). Catalysed by aspartate kinase: AGABI1DRAFT_63198 (AGABI1DRAFT63198).
2) 4-Phospho-L-aspartate => L-Aspartate 4-semialdehyde. L-Aspartate 4-semialdehyde + Orthophosphate + NADP+ <=> 4-Phospho-L-aspartate + NADPH + H+ (R02291, EC 1.2.1.11). Catalysed by aspartate-semialdehyde dehydrogenase: AGABI1DRAFT_84332 (AGABI1DRAFT84332).
3) L-Aspartate 4-semialdehyde => L-Homoserine. L-Homoserine + NAD+ <=> L-Aspartate 4-semialdehyde + NADH + H+ (R01773, EC 1.1.1.3). Catalysed by homoserine dehydrogenase: AGABI1DRAFT_115285 (AGABI1DRAFT115285). Alternatively: L-Homoserine + NADP+ <=> L-Aspartate 4-semialdehyde + NADPH + H+ (R01775, EC 1.1.1.3). Catalysed by homoserine dehydrogenase: AGABI1DRAFT_115285.
4) L-Homoserine => O-Succinyl-L-homoserine. Succinyl-CoA + L-Homoserine <=> CoA + O-Succinyl-L-homoserine (R01777, EC 2.3.1.46). Catalysed by homoserine O-acetyltransferase/O-succinyltransferase: AGABI1DRAFT_123024 (AGABI1DRAFT123024).
5) O-Succinyl-L-homoserine => L-Cystathionine. O-Succinyl-L-homoserine + L-Cysteine <=> L-Cystathionine + Succinate (R03260, EC 2.5.1.48). Catalysed by cystathionine gamma-synthase: AGABI1DRAFT_115558 (AGABI1DRAFT115558), AGABI1DRAFT_121903 (AGABI1DRAFT121903), AGABI1DRAFT_73517 (AGABI1DRAFT73517).
6) From the product of step 3: L-Homoserine => O-Phospho-L-homoserine. Reaction R01771. No gene is listed for this step.
7) O-Phospho-L-homoserine => L-Cystathionine. Reaction R13363. No gene is listed for this step.
8) L-Cystathionine => L-Homocysteine. Reaction R01286. No gene is listed for this step.
9) L-Homocysteine => L-Methionine. 5-Methyltetrahydropteroyltri-L-glutamate + L-Homocysteine <=> Tetrahydropteroyltri-L-glutamate + L-Methionine (R04405, EC 2.1.1.14). Catalysed by 5-methyltetrahydropteroyltriglutamate--homocysteine methyltransferase: AGABI1DRAFT_113354 (AGABI1DRAFT113354).

Histidine biosynthesis, PRPP => histidine (module M00026, partly present):
1) 5-Phospho-alpha-D-ribose 1-diphosphate => 1-(5-Phospho-D-ribosyl)-ATP. 1-(5-Phospho-D-ribosyl)-ATP + Diphosphate <=> ATP + 5-Phospho-alpha-D-ribose 1-diphosphate (R01071, EC 2.4.2.17). Catalysed by ATP phosphoribosyltransferase: AGABI1DRAFT_113831 (AGABI1DRAFT113831).
2) 1-(5-Phospho-D-ribosyl)-ATP => Phosphoribosyl-AMP. 1-(5-Phospho-D-ribosyl)-ATP + H2O <=> Phosphoribosyl-AMP + Diphosphate (R04035, EC 3.6.1.31). Catalysed by phosphoribosyl-ATP pyrophosphohydrolase / phosphoribosyl-AMP cyclohydrolase / histidinol dehydrogenase: AGABI1DRAFT_72979 (AGABI1DRAFT72979).
3) Phosphoribosyl-AMP => 5-(5-Phospho-D-ribosylaminoformimino)-1-(5-phosphoribosyl)-imidazole-4-carboxamide. Phosphoribosyl-AMP + H2O <=> 5-(5-Phospho-D-ribosylaminoformimino)-1-(5-phosphoribosyl)-imidazole-4-carboxamide (R04037, EC 3.5.4.19). Catalysed by phosphoribosyl-ATP pyrophosphohydrolase / phosphoribosyl-AMP cyclohydrolase / histidinol dehydrogenase: AGABI1DRAFT_72979.
4) 5-(5-Phospho-D-ribosylaminoformimino)-1-(5-phosphoribosyl)-imidazole-4-carboxamide <=> N-(5'-Phospho-D-1'-ribulosylformimino)-5-amino-1-(5''-phospho-D-ribosyl)-4-imidazolecarboxamide (R04640, EC 5.3.1.16). Catalysed by phosphoribosylformimino-5-aminoimidazole carboxamide ribotide isomerase: AGABI1DRAFT_120316 (AGABI1DRAFT120316).
5) N-(5'-Phospho-D-1'-ribulosylformimino)-5-amino-1-(5''-phospho-D-ribosyl)-4-imidazolecarboxamide => D-erythro-1-(Imidazol-4-yl)glycerol 3-phosphate. N-(5'-Phospho-D-1'-ribulosylformimino)-5-amino-1-(5''-phospho-D-ribosyl)-4-imidazolecarboxamide + L-Glutamine <=> D-erythro-1-(Imidazol-4-yl)glycerol 3-phosphate + 1-(5'-Phosphoribosyl)-5-amino-4-imidazolecarboxamide + L-Glutamate (R04558, EC 4.3.2.10). Catalysed by imidazole glycerol-phosphate synthase: AGABI1DRAFT_66258 (AGABI1DRAFT66258).
6) D-erythro-1-(Imidazol-4-yl)glycerol 3-phosphate => 3-(Imidazol-4-yl)-2-oxopropyl phosphate. Reaction R03457. No gene is listed for this step.
7) 3-(Imidazol-4-yl)-2-oxopropyl phosphate => L-Histidinol phosphate. L-Histidinol phosphate + 2-Oxoglutarate <=> 3-(Imidazol-4-yl)-2-oxopropyl phosphate + L-Glutamate (R03243, EC 2.6.1.9). Catalysed by histidinol-phosphate aminotransferase: AGABI1DRAFT_79630.
8) L-Histidinol phosphate => L-Histidinol. Reaction R03013. No gene is listed for this step.
9) L-Histidinol => L-Histidinal. L-Histidinol + NAD+ <=> L-Histidinal + NADH + H+ (R03012, EC 1.1.1.23). Catalysed by phosphoribosyl-ATP pyrophosphohydrolase / phosphoribosyl-AMP cyclohydrolase / histidinol dehydrogenase: AGABI1DRAFT_72979.
10) L-Histidinal => L-Histidine. L-Histidinal + H2O + NAD+ <=> L-Histidine + NADH + H+ (R01163, EC 1.1.1.23). Catalysed by phosphoribosyl-ATP pyrophosphohydrolase / phosphoribosyl-AMP cyclohydrolase / histidinol dehydrogenase: AGABI1DRAFT_72979.

Ornithine biosynthesis, glutamate => ornithine (module M00028, partly present):
1) L-Glutamate => N-Acetyl-L-glutamate. Acetyl-CoA + L-Glutamate <=> CoA + N-Acetyl-L-glutamate (R00259, EC 2.3.1.1). Catalysed by glutamate N-acetyltransferase / amino-acid N-acetyltransferase: AGABI1DRAFT_112297 (AGABI1DRAFT112297).
2) N-Acetyl-L-glutamate => N-Acetyl-L-glutamate 5-phosphate. Reaction R02649. No gene is listed for this step.
3) N-Acetyl-L-glutamate 5-phosphate => N-Acetyl-L-glutamate 5-semialdehyde. Reaction R03443. No gene is listed for this step.
4) N-Acetyl-L-glutamate 5-semialdehyde => N-Acetylornithine. N-Acetylornithine + 2-Oxoglutarate <=> N-Acetyl-L-glutamate 5-semialdehyde + L-Glutamate (R02283, EC 2.6.1.11). Catalysed by acetylornithine aminotransferase: AGABI1DRAFT_113652 (AGABI1DRAFT113652).
5) N-Acetylornithine => L-Ornithine. N-Acetylornithine + L-Glutamate <=> L-Ornithine + N-Acetyl-L-glutamate (R02282, EC 2.3.1.35). Catalysed by glutamate N-acetyltransferase / amino-acid N-acetyltransferase: AGABI1DRAFT_112297.

Serine biosynthesis, glycerate-3P => serine (module M00020, partly present):
1) 3-Phospho-D-glycerate <=> 3-Phosphonooxypyruvate. 3-Phospho-D-glycerate + NAD+ <=> 3-Phosphonooxypyruvate + NADH + H+ (R01513, EC 1.1.1.95). Catalysed by D-3-phosphoglycerate dehydrogenase / 2-oxoglutarate reductase: AGABI1DRAFT_32551 (AGABI1DRAFT32551).
2) 3-Phosphonooxypyruvate <=> O-Phospho-L-serine. O-Phospho-L-serine + 2-Oxoglutarate <=> 3-Phosphonooxypyruvate + L-Glutamate (R04173, EC 2.6.1.52). Catalysed by phosphoserine aminotransferase: AGABI1DRAFT_111584 (AGABI1DRAFT111584).
3) O-Phospho-L-serine => L-Serine. Reaction R00582. No gene is listed for this step.

Formaldehyde assimilation, ribulose monophosphate pathway (module M00345, partly present):
1) D-Ribulose 5-phosphate + Formaldehyde <=> D-arabino-Hex-3-ulose 6-phosphate. Reaction R05338. No gene is listed for this step.
2) D-arabino-Hex-3-ulose 6-phosphate <=> D-Fructose 6-phosphate. Reaction R05339. No gene is listed for this step.
3) D-Fructose 6-phosphate <=> D-Fructose 1,6-bisphosphate. ATP + D-Fructose 6-phosphate <=> ADP + D-Fructose 1,6-bisphosphate (R00756, EC 2.7.1.11). Catalysed by 6-phosphofructokinase 1: AGABI1DRAFT_114331 (AGABI1DRAFT114331).
4) D-Fructose 1,6-bisphosphate <=> D-Glyceraldehyde 3-phosphate. D-Fructose 1,6-bisphosphate <=> Glycerone phosphate + D-Glyceraldehyde 3-phosphate (R01068, EC 4.1.2.13). Catalysed by fructose-bisphosphate aldolase, class II: AGABI1DRAFT_112255 (AGABI1DRAFT112255), AGABI1DRAFT_78657 (AGABI1DRAFT78657).

Further reactions:
  L-Threonine => 2-Oxobutanoate. L-Threonine <=> 2-Oxobutanoate + Ammonia (R00996, EC 4.3.1.19). Catalysed by threonine dehydratase: AGABI1DRAFT_71690 (AGABI1DRAFT71690); L-serine/L-threonine ammonia-lyase: AGABI1DRAFT_69092 (AGABI1DRAFT69092).
  L-Methionine => S-Adenosyl-L-methionine. Orthophosphate + Diphosphate + S-Adenosyl-L-methionine <=> ATP + L-Methionine + H2O (R00177, EC 2.5.1.6). Catalysed by S-adenosylmethionine synthetase: AGABI1DRAFT_111048 (AGABI1DRAFT111048), AGABI1DRAFT_61940 (AGABI1DRAFT61940).
  L-Arginine => L-Ornithine + Urea. L-Arginine + H2O <=> L-Ornithine + Urea (R00551, EC 3.5.3.1). Catalysed by arginase: AGABI1DRAFT_111179 (AGABI1DRAFT111179).
  O-Phospho-L-homoserine => L-Threonine. O-Phospho-L-homoserine + H2O <=> L-Threonine + Orthophosphate (R01466, EC 4.2.3.1). Catalysed by threonine synthase: AGABI1DRAFT_60666 (AGABI1DRAFT60666).
  D-erythro-3-Methylmalate => 2-Oxobutanoate. 2-Oxobutanoate + CO2 + NADH + H+ <=> D-erythro-3-Methylmalate + NAD+ (R00994, EC 1.1.1.85). Catalysed by 3-isopropylmalate dehydrogenase: AGABI1DRAFT_113114 (AGABI1DRAFT113114).
  Phenylpyruvate => L-Phenylalanine. L-Phenylalanine + 2-Oxoglutarate <=> Phenylpyruvate + L-Glutamate (R00694, EC 2.6.1.1, 2.6.1.5, 2.6.1.57, 2.6.1.9). Catalysed by histidinol-phosphate aminotransferase: AGABI1DRAFT_79630; aromatic amino acid aminotransferase I / 2-aminoadipate transaminase: AGABI1DRAFT_113513; aspartate aminotransferase, cytoplasmic: AGABI1DRAFT_111350; aspartate aminotransferase, mitochondrial: AGABI1DRAFT_110435.
  O-Acetyl-L-serine + Hydrogen sulfide => L-Cysteine. O-Acetyl-L-serine + Hydrogen sulfide <=> L-Cysteine + Acetate (R00897, EC 2.5.1.47). Catalysed by cysteine synthase: AGABI1DRAFT_112622 (AGABI1DRAFT112622), AGABI1DRAFT_98749 (AGABI1DRAFT98749); O-acetylhomoserine/O-acetylserine sulfhydrylase: AGABI1DRAFT_115905 (AGABI1DRAFT115905).
  D-Ribose 5-phosphate => 5-Phospho-alpha-D-ribose 1-diphosphate. ATP + D-Ribose 5-phosphate <=> AMP + 5-Phospho-alpha-D-ribose 1-diphosphate (R01049, EC 2.7.6.1). Catalysed by ribose-phosphate pyrophosphokinase: AGABI1DRAFT_110495 (AGABI1DRAFT110495), AGABI1DRAFT_82826 (AGABI1DRAFT82826).
  Pyruvate => Oxaloacetate. ATP + Pyruvate + HCO3- <=> ADP + Orthophosphate + Oxaloacetate (R00344, EC 6.4.1.1). Catalysed by pyruvate carboxylase: AGABI1DRAFT_112162 (AGABI1DRAFT112162), AGABI1DRAFT_78556 (AGABI1DRAFT78556).
  3-Methyl-2-oxobutanoic acid => alpha-Isopropylmalate. alpha-Isopropylmalate + CoA <=> Acetyl-CoA + 3-Methyl-2-oxobutanoic acid + H2O (R01213, EC 2.3.3.13). Catalysed by 2-isopropylmalate synthase: AGABI1DRAFT_118044 (AGABI1DRAFT118044).
  alpha-Isopropylmalate => (2R,3S)-3-Isopropylmalate. (2R,3S)-3-Isopropylmalate <=> alpha-Isopropylmalate (R10170, EC 4.2.1.33). Catalysed by 3-isopropylmalate dehydratase: AGABI1DRAFT_113428 (AGABI1DRAFT113428).
  (2R,3S)-3-Isopropylmalate => 4-Methyl-2-oxopentanoate. (2R,3S)-3-Isopropylmalate + NAD+ <=> 4-Methyl-2-oxopentanoate + CO2 + NADH + H+ (R10052, EC 1.1.1.85). Catalysed by 3-isopropylmalate dehydrogenase: AGABI1DRAFT_113114.
  L-Aspartate <=> Oxaloacetate. L-Aspartate + 2-Oxoglutarate <=> Oxaloacetate + L-Glutamate (R00355, EC 2.6.1.1). Catalysed by aspartate aminotransferase, cytoplasmic: AGABI1DRAFT_111350; aspartate aminotransferase, mitochondrial: AGABI1DRAFT_110435.
  L-Aspartate => L-Asparagine. ATP + L-Aspartate + L-Glutamine + H2O <=> AMP + Diphosphate + L-Asparagine + L-Glutamate (R00578, EC 6.3.5.4). Catalysed by asparagine synthase (glutamine-hydrolysing): AGABI1DRAFT_68665 (AGABI1DRAFT68665).
  L-Glutamate => L-Glutamine. ATP + L-Glutamate + Ammonia <=> ADP + Orthophosphate + L-Glutamine (R00253, EC 6.3.1.2). Catalysed by glutamine synthetase: AGABI1DRAFT_111081 (AGABI1DRAFT111081), AGABI1DRAFT_113332 (AGABI1DRAFT113332).
  L-Threonine <=> Glycine. L-Threonine <=> Glycine + Acetaldehyde (R00751, EC 4.1.2.48). Catalysed by threonine aldolase: AGABI1DRAFT_65982 (AGABI1DRAFT65982).
  Glycine <=> L-Serine. 5,10-Methylenetetrahydrofolate + Glycine + H2O <=> Tetrahydrofolate + L-Serine (R00945, EC 2.1.2.1). Catalysed by glycine hydroxymethyltransferase: AGABI1DRAFT_129072 (AGABI1DRAFT129072), AGABI1DRAFT_87584 (AGABI1DRAFT87584).
  L-Serine => Pyruvate. L-Serine <=> Pyruvate + Ammonia (R00220, EC 4.3.1.17, 4.3.1.19). Catalysed by threonine dehydratase: AGABI1DRAFT_71690; L-serine/L-threonine ammonia-lyase: AGABI1DRAFT_69092.
  L-2-Aminoadipate => L-2-Aminoadipate 6-semialdehyde. L-2-Aminoadipate 6-semialdehyde + NADP+ + AMP + Diphosphate <=> L-2-Aminoadipate + NADPH + H+ + ATP (R11679, EC 1.2.1.95). Catalysed by L-2-aminoadipate reductase: AGABI1DRAFT_79561.
  2-Oxoglutarate <=> L-Glutamate. L-Alanine + 2-Oxoglutarate <=> Pyruvate + L-Glutamate (R00258, EC 2.6.1.2). Catalysed by alanine transaminase: AGABI1DRAFT_86113 (AGABI1DRAFT86113).
  (S)-1-Pyrroline-5-carboxylate => L-Proline. L-Proline + NAD+ <=> (S)-1-Pyrroline-5-carboxylate + NADH + H+ (R01248, EC 1.5.1.2). Catalysed by pyrroline-5-carboxylate reductase: AGABI1DRAFT_34400.
  O-Phospho-L-serine => L-Cysteine. O-Phospho-L-serine + Hydrogen sulfide <=> L-Cysteine + Orthophosphate (R07274, EC 2.5.1.47). Catalysed by cysteine synthase: AGABI1DRAFT_112622, AGABI1DRAFT_98749.
  L-Histidinol => L-Histidine. L-Histidinol + 2 NAD+ + H2O <=> L-Histidine + 2 NADH + 2 H+ (R01158, EC 1.1.1.23). Catalysed by phosphoribosyl-ATP pyrophosphohydrolase / phosphoribosyl-AMP cyclohydrolase / histidinol dehydrogenase: AGABI1DRAFT_72979.
  L-Leucine <=> 4-Methyl-2-oxopentanoate. L-Leucine + 2-Oxoglutarate <=> 4-Methyl-2-oxopentanoate + L-Glutamate (R01090, EC 2.6.1.42). Catalysed by branched-chain amino acid aminotransferase: AGABI1DRAFT_103071, AGABI1DRAFT_110059.

Other genes on the map:
  AGABI1DRAFT_104661 (AGABI1DRAFT104661): hypothetical protein [K00264; EC 1.4.1.14]

Modules complete in this genome:
  Valine/isoleucine biosynthesis, pyruvate => valine / 2-oxobutanoate => isoleucine (M00019)
  Shikimate pathway, phosphoenolpyruvate + erythrose-4P => chorismate (M00022)
  Tryptophan biosynthesis, chorismate => tryptophan (M00023)
  Tyrosine biosynthesis, chorismate => HPP => tyrosine (M00025)
  Lysine biosynthesis, AAA pathway, 2-oxoglutarate => 2-aminoadipate => lysine (M00030)
  Cysteine biosynthesis, homocysteine + serine => cysteine (M00338)
  Citrate cycle, first carbon oxidation, oxaloacetate => 2-oxoglutarate (M00010)
  Glycolysis, core module involving three-carbon compounds (M00002)
  PRPP biosynthesis, ribose-5P => PRPP (M00005)
  Lysine biosynthesis, 2-oxoglutarate => 2-oxoadipate (M00433)
  Pentose phosphate pathway, non-oxidative phase, fructose-6P => ribose-5P (M00007)
  Proline biosynthesis, glutamate => proline (M00015)
  Isoleucine biosynthesis, threonine => 2-oxobutanoate => isoleucine (M00570)
  Leucine biosynthesis, 2-oxoisovalerate => 2-oxoisocaproate (M00432)
  Arginine biosynthesis, ornithine => arginine (M00844)
